Pentose and glucuronate interconversions in Lachnospiraceae bacterium AD3010
Subsystem of 1410621.0 (lanl/friendlyNets), a genome-scale metabolic model of Lachnospiraceae bacterium AD3010. It holds 16 reactions and 16 genes.
The model file names no subsystems; reactions are grouped by the subsystem or pathway that their identifiers have in BiGG, VMH, KEGG or MetaCyc, so a group may be only a fragment of its pathway.

1. UDP-glucose:NAD+ 6-oxidoreductase, EC 1.1.1.22
   2 NAD + UDP-glucose + H2O <-> 2 NADH + UDPglucuronate + 3 H+  (cytosol)
   Genes: MCX4269003.1 or MCX4267596.1

2. ATP:D-xylulose 5-phosphotransferase, EC 2.7.1.17
   D-Lyxulose + ATP -> D-Xylulose5-phosphate + ADP + H+  (cytosol)
   Genes: MCX4267747.1

3. L-ribulose-5-phosphate 4-epimerase, EC 5.1.3.4
   L-ribulose-5-phosphate <-> D-Xylulose5-phosphate  (cytosol)
   Genes: MCX4270168.1

4. ATP:D-ribulose 5-phosphotransferase, EC 2.7.1.16, 2.7.1.47
   D-Ribulose + ATP -> ADP + H+ + D-Ribulose5-phosphate  (cytosol)
   Genes: MCX4268841.1

5. 5-Dehydro-4-deoxy-D-glucuronate ketol-isomerase, EC 5.3.1.17
   5-Dehydro-4-deoxy-D-glucuronate <-> 2,5-Diketo-3-deoxy-D-gluconate  (cytosol)
   Genes: MCX4270000.1

6. 2-Dehydro-3-deoxy-D-gluconate:NAD+ 5-oxidoreductase, EC 1.1.1.125, 1.1.1.127
   2-keto-3-deoxygluconate + NAD <-> NADH + H+ + 2,5-Diketo-3-deoxy-D-gluconate  (cytosol)
   Genes: MCX4270001.1

7. D-Galacturonate aldose-ketose-isomerase, EC 5.3.1.12
   D-Galacturonate <-> D-Tagaturonate  (cytosol)
   Genes: MCX4267640.1

8. D-Altronate:NAD+ 3-oxidoreductase, EC 1.1.1.58
   D-Altronate + NAD <-> NADH + H+ + D-Tagaturonate  (cytosol)
   Genes: MCX4267638.1

9. D-Galacturonate aldose-ketose-isomerase, EC 5.3.1.12
   galacturonate <-> D-Tagaturonate  (cytosol)
   Genes: MCX4267640.1

10. ATP:L-ribulose 5-phosphotransferase, EC 2.7.1.16
   L-Ribulose + ATP -> ADP + H+ + L-ribulose-5-phosphate  (cytosol)
   Genes: MCX4268841.1

11. ATP:L-xylulose 1-phosphotransferase, EC 2.7.1.5
   L-Lyxulose + ATP -> L-Xylulose 1-phosphate + ADP + H+  (cytosol)
   Genes: MCX4269948.1

12. D-altronate hydro-lyase (2-dehydro-3-deoxy-D-gluconate-forming), EC 4.2.1.7
   D-Altronate -> H2O + 2-keto-3-deoxygluconate  (cytosol)
   Genes: MCX4267637.1

13. D-Mannonate:NAD+ 5-oxidoreductase, EC 1.1.1.57
   D-Mannonate + NAD <-> D-Fructuronate + NADH + H+  (cytosol)
   Genes: MCX4270196.1 or MCX4268095.1

14. D-glucuronate aldose-ketose-isomerase, EC 5.3.1.12
   Glucuronate <-> D-Fructuronate  (cytosol)
   Genes: MCX4267640.1

15. D-mannonate hydro-lyase, EC 4.2.1.8
   D-Mannonate -> H2O + 2-keto-3-deoxygluconate  (cytosol)
   Genes: MCX4268094.1 or MCX4270197.1

16. L-lyxose aldose-ketose-isomerase, EC 5.3.1.-
   L-Lyxulose <-> L-Lyxose  (cytosol)
   Genes: MCX4269949.1

Genes: MCX4269003.1, MCX4267596.1, MCX4267747.1, MCX4270168.1, MCX4268841.1, MCX4270000.1, MCX4270001.1, MCX4267640.1, MCX4267638.1, MCX4269948.1, MCX4267637.1, MCX4270196.1, MCX4268095.1, MCX4268094.1, MCX4270197.1, MCX4269949.1